One subsystem of Path2Models BMID000000141126, a genome-scale metabolic model of Propionibacterium freudenreichii subsp. shermanii (strain ATCC 9614 / CIP 103027 / CIRM-BIA1): 2 reactions and 1 gene.
The model assigns no subsystems; reactions are grouped by the KEGG pathway of their KEGG reaction, so a group may be only a fragment of its pathway. Arrows are two-way because the pipeline did not curate directions.

- 4 H(+) + 3 Cl(-) + glyoxylate + NAD(+) <-> H(+) + NADH(2-) + trichloroethene + H2O + dioxygen in the intracellular. toluene dioxygenase (EC 1.14.12.11), encoded by PFREUD_14960.
- 5 H(+) + 2 formate + 3 Cl(-) + NAD(+) <-> H(+) + NADH(2-) + trichloroethene + 2 H2O + dioxygen in the intracellular. toluene dioxygenase (EC 1.14.12.11), encoded by PFREUD_14960.

Subsystem: Chloroalkane and chloroalkene degradation